# Cardiolipin Biosynthesis CL(a-13:0/i-24:0/i-24:0/i-13:0) (SMP0049112, PW050020)

Organism: Homo sapiens
Category: Disease

## Description
Cardiolipin (CL) is an important component of the inner mitochondrial membrane where it constitutes about 20% of the total lipid composition. It is essential for the optimal function of numerous enzymes that are involved in mitochondrial energy metabolism. (Wikipedia) Cardiolipin biosynthesis occurs mainly in the mitochondria, but there also exists an alternative synthesis route for CDP-diacylglycerol that takes place in the endoplasmic reticulum. This second route may supplement this pathway. All membrane-localized enzymes are coloured dark green in the image. First, dihydroxyacetone phosphate (or glycerone phosphate) from glycolysis is used by the cytosolic enzyme glycerol-3-phosphate dehydrogenase [NAD(+)] to synthesize sn-glycerol 3-phosphate. Second, the mitochondrial outer membrane enzyme glycerol-3-phosphate acyltransferase esterifies an acyl-group to the sn-1 position of sn-glycerol 3-phosphate to form 1-acyl-sn-glycerol 3-phosphate (lysophosphatidic acid or LPA). Third, the enzyme 1-acyl-sn-glycerol-3-phosphate acyltransferase converts LPA into phosphatidic acid (PA or 1,2-diacyl-sn-glycerol 3-phosphate) by esterifying an acyl-group to the sn-2 position of the glycerol backbone. PA is then transferred to the inner mitochondrial membrane to continue cardiolipin synthesis. Fourth, magnesium-dependent phosphatidate cytidylyltransferase catalyzes the conversion of PA into CDP-diacylglycerol. Fifth, CDP-diacylglycerol--glycerol-3-phosphate 3-phosphatidyltransferase synthesizes phosphatidylglycerophosphate (PGP). Sixth, phosphatidylglycerophosphatase and protein-tyrosine phosphatase dephosphorylates PGP to form phosphatidylglycerol (PG). Last, cardiolipin synthase catalyzes the synthesis of cardiolipin by transferring a phosphatidyl group from a second CDP-diacylglycerol to PG. It requires a divalent metal cation cofactor. Newly synthesized cardiolipins undergo remodeling, a process carried out by the enzyme tafazzin. A mutated tafazzin gene disrupts this post-synthetic remodeling and causes Barth syndrome (BTHS), an X-linked human disease (PMID: 16973164). BTHS patients seem to lack acyl specificity and consequently, many potential cardiolipin species can exist (PMID: 16226238).

## Reactions and transport
1. NADH + Dihydroxyacetone phosphate + Hydrogen Ion => NAD + Glycerol 3-phosphate; enzyme: Glycerol-3-phosphate dehydrogenase [NAD(+)], cytoplasmic (GPD1)
2. Anteisotridecanoyl-CoA + Glycerol 3-phosphate => Coenzyme A + LPA(a-13:0/0:0); enzyme: Glycerol-3-phosphate acyltransferase 1, mitochondrial (GPAM)
3. Isotetracosanoyl-CoA + LPA(a-13:0/0:0) => Coenzyme A + PA(a-13:0/i-24:0); enzyme: 1-acyl-sn-glycerol-3-phosphate acyltransferase epsilon (AGPAT5)
4. PA(a-13:0/i-24:0) + Cytidine triphosphate => CDP-DG(a-13:0/i-24:0) + Pyrophosphate; enzyme: Phosphatidate cytidylyltransferase 2 (CDS2); EC 2.7.7.41
5. CDP-DG(a-13:0/i-24:0) + Glycerol 3-phosphate => Cytidine monophosphate + PGP(a-13:0/i-24:0); enzyme: CDP-diacylglycerol--glycerol-3-phosphate 3-phosphatidyltransferase, mitochondrial (PGS1); EC 2.7.8.5
6. Water + PGP(a-13:0/i-24:0) => PG(a-13:0/i-24:0) + Phosphate; enzyme: Phosphatidylglycerophosphatase and protein-tyrosine phosphatase 1 (PTPMT1)
7. PG(a-13:0/i-24:0) + CDP-DG(i-24:0/i-13:0) => Cytidine monophosphate + CL(a-13:0/i-24:0/i-24:0/i-13:0); enzyme: Cardiolipin synthase (CRLS1)

## Linked pathways
Glycolysis via Dihydroxyacetone phosphate

## Proteins
Phosphatidate cytidylyltransferase 2 (CDS2, O95674); Cardiolipin synthase (CRLS1, Q9UJA2); CDP-diacylglycerol--glycerol-3-phosphate 3-phosphatidyltransferase, mitochondrial (PGS1, Q32NB8); Glycerol-3-phosphate acyltransferase 1, mitochondrial (GPAM, Q9HCL2); Glycerol-3-phosphate dehydrogenase [NAD(+)], cytoplasmic (GPD1, P21695); Phosphatidylglycerophosphatase and protein-tyrosine phosphatase 1 (PTPMT1, Q8WUK0); 1-acyl-sn-glycerol-3-phosphate acyltransferase epsilon (AGPAT5, Q9NUQ2)

## Metabolites
Anteisotridecanoyl-CoA; CDP-DG(a-13:0/i-24:0); CDP-DG(i-24:0/i-13:0); CL(a-13:0/i-24:0/i-24:0/i-13:0); Coenzyme A; Cytidine monophosphate; Cytidine triphosphate; Dihydroxyacetone phosphate; Glycerol 3-phosphate; Hydrogen Ion; Isotetracosanoyl-CoA; LPA(a-13:0/0:0); NAD; NADH; PA(a-13:0/i-24:0); PG(a-13:0/i-24:0); PGP(a-13:0/i-24:0); Phosphate; Pyrophosphate; Water

## References
PMID 16678169, PMID 21173190, PMID 22409430, PMID 18238778, PMID 16460752, PMID 24549054, PMID 7772607, PMID 14702039, PMID 17974005